Plastoquinone biosynthesis in an organism or community that the file does not name
Subsystem of Model Exported from COBRA Toolbox (emilpaulitz/PCM), a genome-scale metabolic model of an organism or community that the file does not name. It holds 5 reactions and 10 genes.

1. L-tyrosine:2-oxoglutarate aminotransferase (R00734), EC 2.6.1.1, 2.6.1.9
   alpha-Ketoglutarate, 2-Oxoglutarate + H+, proton + L-Tyrosine <-> Glutamate + 3-(4-Hydroxyphenyl)pyruvate  (chloroplast)
   Genes: At1g71920 or At2g22250 or At4g31990 or At5g10330 or At5g11520

2. 4-hydroxyphenylpyruvate:oxygen oxidoreductase (hydroxylating,decarboxylating); 1.13.11.27 (R02521)
   O2, oxygen + 3-(4-Hydroxyphenyl)pyruvate -> CO2, carbon dioxide + Homogentisate  (chloroplast)
   Genes: At1g06570

3. all-trans-nonaprenyl-diphosphate:homogentisate nonaprenyltransferase (decarboxylating); 2.5.1.117 (R08782)
   all-trans-Nonaprenyl diphosphate + Homogentisate <-> CO2, carbon dioxide + Diphosphate, Pyrophosphate + 3 H+, proton + 2-Methyl-6-solanyl-1,4-benzoquinol  (chloroplast)
   Genes: At3g11945

4. geranylgeranyl-diphosphate:isopentenyl-diphosphate transtransferase (adding 5 isopentenyl units; 2.5.1.85 (R09251)
   3 H+, proton + 5 [PR0101] Isopentenyl_diphosphate + Geranylgeranyl_diphosphate -> 5 Diphosphate, Pyrophosphate + all-trans-Nonaprenyl diphosphate  (chloroplast)
   Genes: At1g17050 or At1g78510

5. S-adenosyl-L-methionine:2-methyl-6-solanyl-1,4-benzoquinol C3-methyltransferase (R10709), EC 2.1.1.295
   S-Adenosylmethionine + 2-Methyl-6-solanyl-1,4-benzoquinol -> Adenosylhomocysteine + H+, proton + Plastoquinol-9  (chloroplast)
   Genes: At3g63410